One subsystem of tarmod (hongzhonglu/AlphaGEM), a genome-scale metabolic model of Saccharomyces cerevisiae S288C: 30 reactions.

reaction | equation | compartment | EC | gene rule | PMID
phosphatidate (1-16:0, 2-16:1) transport, ER membrane-mitochondrial membrane | phosphatidate (1-16:0, 2-16:1) [erm] <-> phosphatidate (1-16:0, 2-16:1) [mitochondrial membrane] | several | - | - | -
phosphatidate (1-16:1, 2-16:1) transport, ER membrane-mitochondrial membrane | phosphatidate (1-16:1, 2-16:1) [erm] <-> phosphatidate (1-16:1, 2-16:1) [mitochondrial membrane] | several | - | - | -
phosphatidate (1-18:0, 2-16:1) transport, ER membrane-mitochondrial membrane | phosphatidate (1-18:0, 2-16:1) [erm] <-> phosphatidate (1-18:0, 2-16:1) [mitochondrial membrane] | several | - | - | -
phosphatidate (1-18:1, 2-16:1) transport, ER membrane-mitochondrial membrane | phosphatidate (1-18:1, 2-16:1) [erm] <-> phosphatidate (1-18:1, 2-16:1) [mitochondrial membrane] | several | - | - | -
phosphatidate (1-16:0, 2-18:1) transport, ER membrane-mitochondrial membrane | phosphatidate (1-16:0, 2-18:1) [erm] <-> phosphatidate (1-16:0, 2-18:1) [mitochondrial membrane] | several | - | - | -
phosphatidate (1-16:1, 2-18:1) transport, ER membrane-mitochondrial membrane | phosphatidate (1-16:1, 2-18:1) [erm] <-> phosphatidate (1-16:1, 2-18:1) [mitochondrial membrane] | several | - | - | -
phosphatidyl-L-serine (1-16:0, 2-16:1) transport, ER membrane-mitochondrial membrane | phosphatidyl-L-serine (1-16:0, 2-16:1) [erm] <-> phosphatidyl-L-serine (1-16:0, 2-16:1) [mitochondrial membrane] | several | - | - | -
phosphatidyl-L-serine (1-16:1, 2-16:1) transport, ER membrane-mitochondrial membrane | phosphatidyl-L-serine (1-16:1, 2-16:1) [erm] <-> phosphatidyl-L-serine (1-16:1, 2-16:1) [mitochondrial membrane] | several | - | - | -
phosphatidyl-L-serine (1-18:0, 2-16:1) transport, ER membrane-mitochondrial membrane | phosphatidyl-L-serine (1-18:0, 2-16:1) [erm] <-> phosphatidyl-L-serine (1-18:0, 2-16:1) [mitochondrial membrane] | several | - | - | -
phosphatidyl-L-serine (1-18:1, 2-16:1) transport, ER membrane-mitochondrial membrane | phosphatidyl-L-serine (1-18:1, 2-16:1) [erm] <-> phosphatidyl-L-serine (1-18:1, 2-16:1) [mitochondrial membrane] | several | - | - | -
phosphatidyl-L-serine (1-16:0, 2-18:1) transport, ER membrane-mitochondrial membrane | phosphatidyl-L-serine (1-16:0, 2-18:1) [erm] <-> phosphatidyl-L-serine (1-16:0, 2-18:1) [mitochondrial membrane] | several | - | - | -
phosphatidyl-L-serine (1-16:1, 2-18:1) transport, ER membrane-mitochondrial membrane | phosphatidyl-L-serine (1-16:1, 2-18:1) [erm] <-> phosphatidyl-L-serine (1-16:1, 2-18:1) [mitochondrial membrane] | several | - | - | -
phosphatidyl-L-serine (1-18:0, 2-18:1) transport, ER membrane-mitochondrial membrane | phosphatidyl-L-serine (1-18:0, 2-18:1) [erm] <-> phosphatidyl-L-serine (1-18:0, 2-18:1) [mitochondrial membrane] | several | - | - | -
phosphatidyl-L-serine (1-18:1, 2-18:1) transport, ER membrane-mitochondrial membrane | phosphatidyl-L-serine (1-18:1, 2-18:1) [erm] <-> phosphatidyl-L-serine (1-18:1, 2-18:1) [mitochondrial membrane] | several | - | - | -
phosphatidylethanolamine (1-16:0, 2-16:1) transport, mitochondrial membrane-ER membrane | phosphatidylethanolamine (1-16:0, 2-16:1) [mitochondrial membrane] <-> phosphatidylethanolamine (1-16:0, 2-16:1) [erm] | several | - | - | -
phosphatidylethanolamine (1-16:1, 2-16:1) transport, mitochondrial membrane-ER membrane | phosphatidylethanolamine (1-16:1, 2-16:1) [mitochondrial membrane] <-> phosphatidylethanolamine (1-16:1, 2-16:1) [erm] | several | - | - | -
phosphatidylethanolamine (1-18:0, 2-16:1) transport, mitochondrial membrane-ER membrane | phosphatidylethanolamine (1-18:0, 2-16:1) [mitochondrial membrane] <-> phosphatidylethanolamine (1-18:0, 2-16:1) [erm] | several | - | - | -
phosphatidylethanolamine (1-18:1, 2-16:1) transport, mitochondrial membrane-ER membrane | phosphatidylethanolamine (1-18:1, 2-16:1) [mitochondrial membrane] <-> phosphatidylethanolamine (1-18:1, 2-16:1) [erm] | several | - | - | -
phosphatidylethanolamine (1-16:0, 2-18:1) transport, mitochondrial membrane-ER membrane | phosphatidylethanolamine (1-16:0, 2-18:1) [mitochondrial membrane] <-> phosphatidylethanolamine (1-16:0, 2-18:1) [erm] | several | - | - | -
phosphatidylethanolamine (1-16:1, 2-18:1) transport, mitochondrial membrane-ER membrane | phosphatidylethanolamine (1-16:1, 2-18:1) [mitochondrial membrane] <-> phosphatidylethanolamine (1-16:1, 2-18:1) [erm] | several | - | - | -
phosphatidylethanolamine (1-18:0, 2-18:1) transport, mitochondrial membrane-ER membrane | phosphatidylethanolamine (1-18:0, 2-18:1) [mitochondrial membrane] <-> phosphatidylethanolamine (1-18:0, 2-18:1) [erm] | several | - | - | -
phosphatidylethanolamine (1-18:1, 2-18:1) transport, mitochondrial membrane-ER membrane | phosphatidylethanolamine (1-18:1, 2-18:1) [mitochondrial membrane] <-> phosphatidylethanolamine (1-18:1, 2-18:1) [erm] | several | - | - | -
phosphatidylcholine (1-16:0, 2-16:1) transport, ER membrane-mitochondrial membrane | phosphatidylcholine (1-16:0, 2-16:1) [erm] <-> phosphatidylcholine (1-16:0, 2-16:1) [mitochondrial membrane] | several | - | - | -
phosphatidylcholine (1-16:1, 2-16:1) transport, ER membrane-mitochondrial membrane | phosphatidylcholine (1-16:1, 2-16:1) [erm] <-> phosphatidylcholine (1-16:1, 2-16:1) [mitochondrial membrane] | several | - | - | -
phosphatidylcholine (1-18:0, 2-16:1) transport, ER membrane-mitochondrial membrane | phosphatidylcholine (1-18:0, 2-16:1) [erm] <-> phosphatidylcholine (1-18:0, 2-16:1) [mitochondrial membrane] | several | - | - | -
phosphatidylcholine (1-18:1, 2-16:1) transport, ER membrane-mitochondrial membrane | phosphatidylcholine (1-18:1, 2-16:1) [erm] <-> phosphatidylcholine (1-18:1, 2-16:1) [mitochondrial membrane] | several | - | - | -
phosphatidylcholine (1-16:0, 2-18:1) transport, ER membrane-mitochondrial membrane | phosphatidylcholine (1-16:0, 2-18:1) [erm] <-> phosphatidylcholine (1-16:0, 2-18:1) [mitochondrial membrane] | several | - | - | -
phosphatidylcholine (1-16:1, 2-18:1) transport, ER membrane-mitochondrial membrane | phosphatidylcholine (1-16:1, 2-18:1) [erm] <-> phosphatidylcholine (1-16:1, 2-18:1) [mitochondrial membrane] | several | - | - | -
phosphatidylcholine (1-18:0, 2-18:1) transport, ER membrane-mitochondrial membrane | phosphatidylcholine (1-18:0, 2-18:1) [erm] <-> phosphatidylcholine (1-18:0, 2-18:1) [mitochondrial membrane] | several | - | - | -
phosphatidylcholine (1-18:1, 2-18:1) transport, ER membrane-mitochondrial membrane | phosphatidylcholine (1-18:1, 2-18:1) [erm] <-> phosphatidylcholine (1-18:1, 2-18:1) [mitochondrial membrane] | several | - | - | -

Subsystem: Transport [erm, mm]